AGORA2 Enterococcus faecalis D3: Galactose metabolism
Organism: Enterococcus faecalis D3
8 reactions and 14 genes.

1. galactose-6-phosphate isomerase, EC 5.3.1.26
   6-Phospho-D-galactose <=> D-Tagatose 6-phosphate  (cytosol)
   Genes: WMG_RS13380 or WMG_RS13375

2. b-galactosidase, EC 3.2.1.23
   H2O + Lactose => D-Galactose + D-glucose  (cytosol)
   Genes: WMG_RS13115 or WMG_RS08245

3. Galactokinase, EC 2.7.1.6
   ATP + D-Galactose => ADP + D-galactopyranose 1-phosphate + H+  (cytosol)
   Genes: WMG_RS09790

4. Galactose-1-Phosphate Uridylyltransferase, EC 2.7.7.10, 2.7.7.64
   D-galactopyranose 1-phosphate + H+ + UTP <=> Diphosphate + UDP-D-galactose(2-)  (cytosol)
   Genes: WMG_RS16590 or WMG_RS09800

5. UDPglucose 4-Epimerase, EC 5.1.3.2
   UDPglucose <=> UDP-D-galactose(2-)  (cytosol)
   Genes: WMG_RS16595 or WMG_RS09795 or WMG_RS06290 or WMG_RS14355

6. UDPglucose-Hexose-1-Phosphate Uridylyltransferase, EC 2.7.7.12
   D-galactopyranose 1-phosphate + UDPglucose <=> D-Glucose 1-phosphate + UDP-D-galactose(2-)  (cytosol)

7. UTP-Glucose-1-Phosphate Uridylyltransferase, EC 2.7.7.9
   D-Glucose 1-phosphate + H+ + UTP <=> Diphosphate + UDPglucose  (cytosol)
   Genes: WMG_RS12815

8. Tagatose-bisphosphate aldolase, EC 4.1.2.40
   D-Tagatose 1,6-biphosphate <=> Dihydroxyacetone phosphate + Glyceraldehyde 3-phosphate  (cytosol)
   Genes: WMG_RS06535 or WMG_RS13125

Genes: WMG_RS13380, WMG_RS13375, WMG_RS09790, WMG_RS16590, WMG_RS09800, WMG_RS12815, WMG_RS13115, WMG_RS08245, WMG_RS06535, WMG_RS13125, WMG_RS16595, WMG_RS09795, WMG_RS06290, WMG_RS14355